2702.334 (emmamglass/bacterialvaginosis_interactions): Folate biosynthesis
Organism: Gardnerella vaginalis
12 reactions and 8 genes.
The model file names no subsystems; reactions are grouped by the subsystem or pathway that their identifiers have in BiGG, VMH, KEGG or MetaCyc, so a group may be only a fragment of its pathway.
The model names genes by KEGG entries, such as rha:RHA1_ro06665. These are probably homologs, not this organism's own genes.

- L-Glutamine + Chorismate <-> ADC + L-Glutamate in the cytosol. Aminodeoxychorismate Synthase (EC 2.6.1.85), encoded by rha:RHA1_ro06665.
- ATP + L-Glutamate + Dihydropteroate -> Dihydrofolate + ADP + Phosphate + H+ in the cytosol. 7,8-dihydrofolate synthetase (EC 6.3.2.12, 6.3.2.17), encoded by gva:HMPREF0424_0464.
- ADC -> Pyruvate + H+ + ABEE in the cytosol. 4-amino-4-deoxychorismate pyruvate-lyase (EC 4.1.3.38), no gene assigned.
- ABEE + 2-Amino-4-hydroxy-6-hydroxymethyl-7-8-dihydropteridinediphosphate -> Dihydropteroate + PPi in the cytosol. (2-amino-4-hydroxy-7,8-dihydropteridin-6-yl)methyl-diphosphate:4-aminobenzoate 2-amino-4-hydroxydihydropteridine-6-methenyltransferase (EC 2.5.1.15), encoded by gva:HMPREF0424_0665.
- ABEE + 6-hydroxymethyl dihydropterin <-> H2O + Dihydropteroate in the cytosol. 2-Amino-4-hydroxy-6-hydroxymethyl-7,8-dihydropteridine:4- (EC 2.5.1.15), encoded by gva:HMPREF0424_0665.
- Dihydroneopterin <-> Glycolaldehyde + 6-hydroxymethyl dihydropterin in the cytosol. Dihydroneopterin Aldolase (EC 4.1.2.25), encoded by gvg:HMPREF0421_20443 or xya:ET471_03330.
- 6-hydroxymethyl dihydropterin + ATP <-> 2-Amino-4-hydroxy-6-hydroxymethyl-7-8-dihydropteridinediphosphate + AMP + 2 H+ in the cytosol. 2-amino-4-hydroxy-6-hydroxymethyldihydropteridine diphosphokinase (EC 2.7.6.3), encoded by gvg:HMPREF0421_20443 or xya:ET471_03330 or gva:HMPREF0424_0664.
- H2O + GTP -> Formamidopyrimidine nucleoside triphosphate + H+ in the cytosol. Gtp 8,9-Hydrolase (EC 3.5.4.16), encoded by fmo:C4N19_01830.
- H2O + Formamidopyrimidine nucleoside triphosphate <-> Formate + 2,5-Diaminopyrimidine nucleoside triphosphate + H+ in the cytosol. Formamidopyrimidine Nucleoside Triphosphate Amidohydrolase (EC 3.5.4.16), encoded by fmo:C4N19_01830.
- 2,5-Diaminopyrimidine nucleoside triphosphate <-> 2,5-Diamino-6-(5'-triphosphoryl-3',4'-trihydroxy-2'-oxopentyl)- amino-4-oxopyrimidine in the cytosol. 2,5-Diaminopyrimidine Nucleoside Triphosphate Mutase (EC 3.5.4.16), encoded by fmo:C4N19_01830.
- 2,5-Diamino-6-(5'-triphosphoryl-3',4'-trihydroxy-2'-oxopentyl)- amino-4-oxopyrimidine -> 7,8-Dihydroneopterin 3'-triphosphate + H2O in the cytosol. 2-Amino-4-Hydroxy-6-(Erythro-1,2,3-Trihydroxypropyl) Dihydropteridine Triphosphate Hydrolase (EC 3.5.4.16), encoded by fmo:C4N19_01830.
- H2O + GTP -> 8-amino-2,12,12-trihydroxy-4,4a,5a,6,9,10,11,11a,12,12a-decahydro-[1,3,2]dioxaphosphinino[4',5':5,6]pyrano[3,2-g]pteridine 2-oxide + PPi + H+ in the cytosol. Molybdenum Cofactor Biosynthesis Protein 1 (EC 4.1.99.18), encoded by mtuh:I917_06110.

Genes: rha:RHA1_ro06665, gvg:HMPREF0421_20443, xya:ET471_03330, gva:HMPREF0424_0664, gva:HMPREF0424_0665, gva:HMPREF0424_0464, fmo:C4N19_01830, mtuh:I917_06110